Path2Models BMID000000141544: Geraniol degradation
Organism: Enterobacter sp. (strain 638)
4 reactions and 4 genes.
The model assigns no subsystems; reactions are grouped by the KEGG pathway of their KEGG reaction, so a group may be only a fragment of its pathway. Arrows are two-way because the pipeline did not curate directions.

1. 3-methylcrotonyl-CoA:acetyl-CoA C-acyltransferase (MNXR17834_i), EC 2.3.1.16
   CoA + 5-methyl-3-oxo-4-hexenoyl-CoA <-> acetyl-CoA(4-) + 3-methylbut-2-enoyl-CoA  (intracellular)
   Genes: Ent638_2882 or Ent638_3950

2. 7-methyl-3-oxo-6-octenoyl-CoA:acetyl-CoA C-acyltransferase (MNXR60653_i), EC 2.3.1.-, 2.3.1.16
   CoA + 7-methyl-3-oxooct-6-enoyl-CoA OK <-> acetyl-CoA(4-) + 5-methylhex-4-enoyl-CoA  (intracellular)
   Genes: Ent638_2882 or Ent638_3950

3. 3-hydroxy-5-methylhex-4-enoyl-CoA:NAD+ oxidoreductase (MNXR17833_i), EC 1.1.1.35
   H(+) + NADH(2-) + 5-methyl-3-oxo-4-hexenoyl-CoA <-> 3-hydroxy-5-methylhex-4-enoyl-CoA + NAD(+)  (intracellular)
   Genes: Ent638_2881 or Ent638_3949

4. 3-hydroxy-5-methylhex-4-enoyl-CoA hydro-lyase (MNXR17832_i), EC 4.2.1.-, 4.2.1.17
   H2O + (2E)-5-methylhexa-2,4-dienoyl-CoA <-> 3-hydroxy-5-methylhex-4-enoyl-CoA  (intracellular)
   Genes: Ent638_2881 or Ent638_3949

Genes: Ent638_2882, Ent638_3950, Ent638_2881, Ent638_3949